One subsystem of 675806.3 (emmamglass/ProbioticsAndWomensHealth), a genome-scale metabolic model of Vibrio mimicus MB451: 19 reactions and 26 genes.
The model file names no subsystems; reactions are grouped by the subsystem or pathway that their identifiers have in BiGG, VMH, KEGG or MetaCyc, so a group may be only a fragment of its pathway.
Identifiers like exm:U719_08310 are KEGG genes, often of other species, which seem to stand in for this genome's matching genes.

1. N-Methylhistamine:Oxygen Oxidoreductase (Deaminating) (Copper-Containing), EC 1.4.3.4
   3-Methylhistamine + H2O + O2 -> Methylimidazoleacetaldehyde + NH3 + H2O2  (cytosol)
   Genes: exm:U719_08310

2. Imidazole acetaldehyde:NAD+ oxidoreductase, EC 1.2.1.3
   Imidazole acetaldehyde + H2O + NAD <-> 4-Imidazoleacetate + NADH + 2 H+  (cytosol)
   Genes: bxe:Bxe_A0172 or sld:T261_0279 or bme:BMEII0141

3. Phosphoribosyladenosine Triphosphate:Pyrophosphate Phosphoribosyltransferase, EC 2.4.2.17
   ATP + PRPP -> PPi + H+ + Phosphoribosyl-ATP  (cytosol)
   Genes: vmi:AL543_14965

4. Phosphoribosyl-Atp Pyrophosphatase, EC 3.6.1.31
   Phosphoribosyl-ATP + H2O -> Phosphoribosyl-AMP + PPi + 2 H+  (cytosol)
   Genes: vff:VITFI_CDS0187 or vmi:AL543_15000 or psl:Psta_2019

5. 1-(5-phospho-D-ribosyl)-AMP 1,6-hydrolase, EC 3.5.4.19
   H2O + Phosphoribosyl-AMP <-> phosphoribosylformiminoaicar-phosphate  (cytosol)
   Genes: vff:VITFI_CDS0187 or vmi:AL543_15000 or psl:Psta_2019

6. 1-(5-Phosphoribosyl)-5-[(5-Phosphoribosylamino)Methylideneamino]Imidazole-4-Carboxamide Ketol-Isomerase, EC 5.3.1.16
   phosphoribosylformiminoaicar-phosphate <-> phosphoribulosylformimino-AICAR-phosphate  (cytosol)
   Genes: vcz:VAB027_1818

7. GLUTAMIDOTRANS-RXN, EC 2.4.2.-, 4.1.3.-, 4.3.2.10
   phosphoribulosylformimino-AICAR-phosphate + L-Glutamine -> D-erythro-imidazol-glycerol-phosphate + L-Glutamate + H+ + AICAR  (cytosol)
   Genes: nik:F5I99_05190 or rsy:RSUY_05230 or vmi:AL543_14985 or vch:VC1138 or avr:B565_2782

8. N-Formyl-L-glutamate amidohydrolase, EC 3.5.1.68
   N-Formyl-L-glutamate + H2O <-> L-Glutamate + Formate  (cytosol)
   Genes: lsd:EMK97_07760

9. N-Formimino-L-glutamate formiminohydrolase, EC 3.5.3.8
   Formamide + L-Glutamate -> N-Formimino-L-glutamate + H2O  (cytosol)
   Genes: pgb:H744_2c2509 or vmi:AL543_15325

10. N-Formimino-L-glutamate iminohydrolase, EC 3.5.3.13
   H2O + N-Formimino-L-glutamate <-> NH3 + N-Formyl-L-glutamate  (cytosol)
   Genes: mno:Mnod_1040

11. 5-Amino-2-oxopentanoate:2-oxoglutarate aminotransferase, EC 2.6.1.9
   imidazole acetol-phosphate + L-Glutamate <-> L-histidinol-phosphate + 2-Oxoglutarate  (cytosol)
   Genes: vcl:VCLMA_A0988

12. HISTIDPHOS-RXN, EC 3.1.3.15
   H2O + L-histidinol-phosphate -> Phosphate + L-Histidinol  (cytosol)
   Genes: ddr:Deide_07040 or vcl:VCLMA_A0989

13. Histidinol dehydrogenase, EC 1.1.1.23
   L-Histidinol + NAD <-> NADH + H+ + L-Histidinal  (cytosol)
   Genes: vcz:VAB027_1814

14. Histidinal dehydrogenase, EC 1.1.1.23
   L-Histidinal + H2O + NAD <-> NADH + 2 H+ + L-Histidine  (cytosol)
   Genes: vcz:VAB027_1814

15. L-Histidine Carboxy-Lyase (Histamine-Forming), EC 4.1.1.22, 4.1.1.28
   L-Histidine + H+ -> Histamine + CO2  (cytosol)
   Genes: lep:Lepto7376_0439

16. L-Histidine Ammonia-Lyase (Urocanate-Forming), EC 4.3.1.3
   L-Histidine -> Urocanate + NH3  (cytosol)
   Genes: vch:VC1202

17. 4,5-Dihydro-4-oxo-5-imidazolepropanoate hydro-lyase, EC 4.2.1.49
   4-Imidazolone-5-propanoate <-> Urocanate + H2O  (cytosol)
   Genes: vch:VC1203

18. D-erythro-1-(Imidazol-4-yl)glycerol 3-phosphate hydro-lyase, EC 4.2.1.19
   D-erythro-imidazol-glycerol-phosphate -> H2O + imidazole acetol-phosphate  (cytosol)
   Genes: vcl:VCLMA_A0989

19. 4-imidazolone-5-propanoate amidohydrolase, EC 3.5.2.7
   H2O + 4-Imidazolone-5-propanoate -> N-Formimino-L-glutamate  (cytosol)
   Genes: vmi:AL543_15330

Subsystem: Histidine metabolism